# Cardiolipin Biosynthesis CL(16:0/i-21:0/a-25:0/a-25:0) (SMP0283545)

Organism: Mus musculus
Category: Metabolite Pathway / Metabolic

## Description
Cardiolipin (CL) is an important component of the inner mitochondrial membrane where it constitutes about 20% of the total lipid composition. It is essential for the optimal function of numerous enzymes that are involved in mitochondrial energy metabolism (Wikipedia). Cardiolipin biosynthesis occurs mainly in the mitochondria, but there also exists an alternative synthesis route for CDP-diacylglycerol that takes place in the endoplasmic reticulum. This second route may supplement this pathway. All membrane-localized enzymes are coloured dark green in the image. First, dihydroxyacetone phosphate (or glycerone phosphate) from glycolysis is used by the cytosolic enzyme glycerol-3-phosphate dehydrogenase [NAD(+)] to synthesize sn-glycerol 3-phosphate. Second, the mitochondrial outer membrane enzyme glycerol-3-phosphate acyltransferase esterifies an acyl-group to the sn-1 position of sn-glycerol 3-phosphate to form 1-acyl-sn-glycerol 3-phosphate (lysophosphatidic acid or LPA). Third, the enzyme 1-acyl-sn-glycerol-3-phosphate acyltransferase converts LPA into phosphatidic acid (PA or 1,2-diacyl-sn-glycerol 3-phosphate) by esterifying an acyl-group to the sn-2 position of the glycerol backbone. PA is then transferred to the inner mitochondrial membrane to continue cardiolipin synthesis. Fourth, magnesium-dependent phosphatidate cytidylyltransferase catalyzes the conversion of PA into CDP-diacylglycerol. Fifth, CDP-diacylglycerol--glycerol-3-phosphate 3-phosphatidyltransferase synthesizes phosphatidylglycerophosphate (PGP). Sixth, phosphatidylglycerophosphatase and protein-tyrosine phosphatase dephosphorylates PGP to form phosphatidylglycerol (PG). Last, cardiolipin synthase catalyzes the synthesis of cardiolipin by transferring a phosphatidyl group from a second CDP-diacylglycerol to PG. It requires a divalent metal cation cofactor.

## Proteins
Glycerol-3-phosphate dehydrogenase [NAD(+)], cytoplasmic (Gpd1, P13707); Glycerol-3-phosphate dehydrogenase [NAD(+)], cytoplasmic (Gpd1, Q5DTS5); 1-Acyl-sn-glycerol-3-phosphate acyltransferase epsilon (Agpat5, Q9D1E8); 1-acyl-sn-glycerol-3-phosphate acyltransferase epsilon (Agpat5, Q8CGN6); Phosphatidate cytidylyltransferase 2 (Cds2, Q99L43); Phosphatidate cytidylyltransferase 2 (Cds2, Q6NSU1); CDP-diacylglycerol--glycerol-3-phosphate 3-phosphatidyltransferase, mitochondrial (Pgs1, Q8BHF7); CDP-diacylglycerol--glycerol-3-phosphate 3-phosphatidyltransferase, mitochondrial (Pgs1, Q8R4R7); Phosphatidylglycerophosphatase and protein-tyrosine phosphatase 1 (Ptpmt1, Q66GT5); Phosphatidylglycerophosphatase and protein-tyrosine phosphatase 1 (Ptpmt1, Q9D622); Glycerol-3-phosphate acyltransferase; Cardiolipin synthase

## Genes in the diagram
Gpam, Crls1

## Metabolites
CDP-DG(a-25:0/a-25:0); Coenzyme A; Cytidine monophosphate; Cytidine triphosphate; Dihydroxyacetone phosphate; Glycerol 3-phosphate; Hydrogen Ion; Isoheneicosanoyl-CoA; LysoPA(16:0/0:0); NAD; NADH; PG(16:0/16:0); Phosphate; Pyrophosphate; Water

## Reactions among these elements
1. Dihydroxyacetone phosphate + NADH => Glycerol 3-phosphate + NAD; catalyst: Glycerol-3-phosphate dehydrogenase [NAD(+)], cytoplasmic (Gpd1)

## References
PMID 3027100, PMID 3755721, PMID 3015943, PMID 1721057, PMID 16682971, PMID 16141072